Path2Models BMID000000142610: Biosynthesis of ansamycins
Organism: Salmonella enterica subsp. enterica serovar Typhimurium str. U288
1 reaction and 4 genes.
The model assigns no subsystems; reactions are grouped by the KEGG pathway of their KEGG reaction, so a group may be only a fragment of its pathway. Arrows are two-way because the pipeline did not curate directions.

1. sedoheptulose-7-phosphate:D-glyceraldehyde-3-phosphate glycolaldehydetransferase (MNXR60191_i), EC 2.2.1.-, 2.2.1.1
   sedoheptulose 7-phosphate(2-) + 1-deoxy-1-imino-D-erythrose 4-phosphate <-> 3-amino-3-deoxy-D-fructose 6-phosphate + D-ribose 5-phosphate  (intracellular)
   Genes: STU288_08080 or STU288_08085 or STU288_08735 or STU288_15565
   KEGG R06590

Genes: STU288_08080, STU288_08085, STU288_08735, STU288_15565